One subsystem of AGORA2 Escherichia coli O104 H4 str TY 2482, a genome-scale metabolic model of Escherichia coli O104 H4 str TY 2482, version 2.01: 26 reactions and 30 genes.

1. 3-hydroxycinnamate hydroxylase, EC 1.14.13.-
   3-hydroxycinnamic acid + H+ + NADH + O2 → 2,3-dihydroxicinnamic acid + H2O + NAD+  (cytosol)
   Genes: ECTY_RS0124640

2. 3-(3-hydroxy-phenyl)propionate hydroxylase, EC 1.14.13.-
   3-(3-hydroxy-phenyl)propionate + H+ + NADH + O2 → 3-(2,3-Dihydroxyphenyl)propanoate + H2O + NAD+  (cytosol)
   Genes: ECTY_RS0124640

3. Cinnamate dioxygenase, EC 1.14.12.19, 1.14.12.-
   trans-Cinnamate + H+ + NADH + O2 → cis-3-(3-carboxyethenyl)-3,5-cyclohexadiene-1,2-diol + NAD+  (cytosol)
   Genes: ECTY_RS0121150 or ECTY_RS0121145

4. 2,3-dihydroxycinnamate dehydrogenase, EC 1.3.1.87
   cis-3-(3-carboxyethenyl)-3,5-cyclohexadiene-1,2-diol + NAD+ → 2,3-dihydroxicinnamic acid + H+ + NADH  (cytosol)
   Genes: ECTY_RS0121135

5. 3-deoxy-D-arabino-heptulosonate 7-phosphate synthetase, EC 4.1.2.15
   D-Erythrose 4-phosphate + H2O + Phosphoenolpyruvate → 2-Dehydro-3-deoxy-D-arabino-heptonate 7-phosphate + phosphate  (cytosol)
   Genes: (ECTY_RS0118620 or ECTY_RS0112785 or ECTY_RS0102440) and unknown genes

6. 3-dehydroquinate synthase, EC 4.2.3.4
   2-Dehydro-3-deoxy-D-arabino-heptonate 7-phosphate → 3-Dehydroquinate + phosphate  (cytosol)
   Genes: ECTY_RS0114655

7. 3-dehydroquinate dehydratase, irreversible, EC 4.2.1.10
   3-Dehydroquinate → 3-Dehydroshikimate + H2O  (cytosol)
   Genes: ECTY_RS0118565

8. shikimate dehydrogenase, EC 1.1.1.25
   3-Dehydroshikimate + H+ + NADPH ⇌ NADP+ + Shikimate  (cytosol)
   Genes: ECTY_RS0114185 or ECTY_RS0118560

9. shikimate kinase, EC 2.7.1.71
   ATP + Shikimate → ADP + H+ + Shikimate 5-phosphate  (cytosol)
   Genes: 1038844.18.2793_1.peg

10. 3-phosphoshikimate 1-carboxyvinyltransferase, EC 2.5.1.19
   Phosphoenolpyruvate + Shikimate 5-phosphate ⇌ 5-O-(1-Carboxyvinyl)-3-phosphoshikimate + phosphate  (cytosol)
   Genes: 1038844.18.5007_6.peg

11. chorismate synthase, EC 4.2.3.5
   5-O-(1-Carboxyvinyl)-3-phosphoshikimate → chorismate + phosphate  (cytosol)
   Genes: 1038844.18.1616_9.peg

12. chorismate mutase, EC 5.4.99.5
   chorismate → Prephenate  (cytosol)
   Genes: 1038844.18.1902_10_13.peg or 1038844.18.1903_10_23.peg or 1038844.18.4518_10.peg

13. L-arogenate:2-oxoglutarate aminotransferase, EC 2.6.1.57
   L-Arogenate + Oxaloacetate ⇌ L-aspartate + Prephenate  (cytosol)
   Genes: 1038844.18.1321_20.peg or 1038844.18.3587_16.peg or 1038844.18.3964_21.peg or 1038844.18.3965_21.peg or 1038844.18.5028_21.peg or 1038844.18.512_21.peg

14. prephenate dehydratase, EC 4.2.1.51
   H+ + Prephenate → CO2 + H2O + keto-phenylpyruvate  (cytosol)
   Genes: 1038844.18.1902_10_13.peg

15. Phenylalanine Transaminase, EC 2.6.1.1, 2.6.1.42, 2.6.1.5, 2.6.1.57, 2.6.1.58, 2.6.1.9
   2-Oxoglutarate + L-phenylalanine ⇌ L-glutamate + keto-phenylpyruvate  (cytosol)
   Genes: 1038844.18.1321_20.peg or 1038844.18.3587_16.peg or 1038844.18.3964_21.peg or 1038844.18.3965_21.peg or 1038844.18.5028_21.peg or 1038844.18.512_21.peg

16. 2-hydroxy-6-ketonona-2,4-dienedioic acid hydrolase, EC 3.7.1.-
   H2O + 2-Hydroxy-6-oxonona-2,4-diene-1,9-dioate → H+ + 2-Oxopent-4-enoate + Succinate  (cytosol)
   Genes: ECTY_RS0124630

17. 2-oxopent-4-enoate hydratase, EC 4.2.1.80
   H2O + 2-Oxopent-4-enoate → 4-Hydroxy-2-oxopentanoate  (cytosol)
   Genes: ECTY_RS0124625

18. 4-hydroxy-2-oxopentanoate aldolase, EC 4.1.3.39
   4-Hydroxy-2-oxopentanoate → Acetaldehyde + Pyruvate  (cytosol)
   Genes: ECTY_RS0124615

19. 2-hydroxy-6-ketononotrienedioate hydrolase, EC 3.7.1.14
   H2O + 2-hydroxy-6-ketononatrienedioate → Fumarate + H+ + 2-Oxopent-4-enoate  (cytosol)
   Genes: ECTY_RS0124630

20. Melilotate 3-monooxygenase, EC 1.14.13.4
   H+ + Melilotate + NADH + O2 → 3-(2,3-Dihydroxyphenyl)propanoate + H2O + NAD+  (cytosol)
   Genes: ECTY_RS0124640

21. Phenylpropanoate Dioxygenase, EC 1.14.12.19
   H+ + NADH + O2 + Phenylpropanoate → cis-3-(3-carboxyethyl)-3,5-cyclohexadiene-1,2-diol + NAD+  (cytosol)
   Genes: ECTY_RS0121150 or ECTY_RS0121145 or (ECTY_RS0121140 and ECTY_RS0121130)

22. 2,3-dihydroxyphenylpropionate dehydrogenase, EC 1.3.1.87
   cis-3-(3-carboxyethyl)-3,5-cyclohexadiene-1,2-diol + NAD+ → 3-(2,3-Dihydroxyphenyl)propanoate + H+ + NADH  (cytosol)
   Genes: ECTY_RS0121135

23. Phenylacetaldehyde:NAD+ Oxidoreductase Phenylalanine Metabolism Styrene Degradation, EC 1.2.1.5
   H2O + NAD+ + phenylacetaldehyde → 2 H+ + NADH + phenylacetate  (cytosol)
   Genes: ECTY_RS0108295

24. Phenylacetate Coenzyme A Ligase, EC 6.2.1.30
   ATP + CoA + phenylacetate → AMP + phenylacetyl-CoA(4-) + Diphosphate  (cytosol)
   Genes: ECTY_RS0108360

25. predicted multicomponent oxygenase/reductase subunit for phenylacetic acid degradation, EC 1.14.13.149
   H2O + O2 + phenylacetyl-CoA(4-) → cis-dihydrodiol derivative of phenylacetyl-CoA  (cytosol)

26. Beta-ketoadipyl-CoA thiolase, EC 2.3.1.16
   CoA + cis-dihydrodiol derivative of phenylacetyl-CoA + H2O → Acetyl-CoA + 3-hydroxyadipyl-CoA  (cytosol)

Genes: ECTY_RS0124640, 1038844.18.1902_10_13.peg, 1038844.18.1903_10_23.peg, 1038844.18.4518_10.peg, 1038844.18.1616_9.peg, ECTY_RS0121150, ECTY_RS0121145, ECTY_RS0118620, ECTY_RS0112785, ECTY_RS0102440, ECTY_RS0121135, ECTY_RS0114655, ECTY_RS0118565, ECTY_RS0124630, ECTY_RS0124615, 1038844.18.1321_20.peg, 1038844.18.3587_16.peg, 1038844.18.3964_21.peg, 1038844.18.3965_21.peg, 1038844.18.5028_21.peg, 1038844.18.512_21.peg, ECTY_RS0124625, ECTY_RS0108360, ECTY_RS0121140, ECTY_RS0121130, 1038844.18.5007_6.peg, ECTY_RS0114185, ECTY_RS0118560, 1038844.18.2793_1.peg, ECTY_RS0108295

Subsystem: Phenylalanine metabolism